Leuconostoc mesenteroides strain LK-151 (Tjmoutinho/Lactobacillus): Galactose metabolism
Organism: Leuconostoc mesenteroides
14 reactions and 13 genes.
The model file names no subsystems; reactions are grouped by the subsystem or pathway that their identifiers have in BiGG, VMH, KEGG or MetaCyc, so a group may be only a fragment of its pathway.

reaction | equation | compartment | EC | gene rule | PMID
rxn00214_c: UDPglucose 4-epimerase | UDP-glucose <=> UDP-galactose | cytosol | 5.1.3.2 | 1245__SBML_DOT0SBML_DOT__peg_._480 | -
rxn00358_c: UDP-D-galactopyranose furanomutase | UDP-galactose <=> UDP-D-galacto-1,4-furanose | cytosol | 5.4.99.9 | 1245__SBML_DOT0SBML_DOT__peg_._1633 | -
rxn00355_c: UTP:alpha-D-galactose-1-phosphate uridylyltransferase | UTP + D-Galactose 1-phosphate <=> PPi + UDP-galactose | cytosol | 2.7.7.10 | 1245__SBML_DOT0SBML_DOT__peg_._1088 | -
rxn02318_c: D-Galactose 6-phosphate ketol-isomerase | 6-Phospho-D-galactose <=> D-Tagatose 6-phosphate | cytosol | 5.3.1.26 | 1245__SBML_DOT0SBML_DOT__peg_._1056 | -
rxn02316_c: UTP:D-Tagatose 6-phosphate 1-phosphotransferase | UTP + D-Tagatose 6-phosphate <=> UDP + H+ + D-Tagatose 1,6-biphosphate | cytosol | 2.7.1.11 | 1245__SBML_DOT0SBML_DOT__peg_._488 or 1245__SBML_DOT0SBML_DOT__peg_._808 | -
rxn02315_c: CTP:D-Tagatose 6-phosphate 1-phosphotransferase | CTP + D-Tagatose 6-phosphate <=> H+ + CDP + D-Tagatose 1,6-biphosphate | cytosol | 2.7.1.11 | 1245__SBML_DOT0SBML_DOT__peg_._488 or 1245__SBML_DOT0SBML_DOT__peg_._808 | -
rxn02314_c: ATP:D-tagatose-6-phosphate 1-phosphotransferase | ATP + D-Tagatose 6-phosphate <=> ADP + H+ + D-Tagatose 1,6-biphosphate | cytosol | 2.7.1.11, 2.7.1.144, 2.7.1.56 | (1245__SBML_DOT0SBML_DOT__peg_._488 or 1245__SBML_DOT0SBML_DOT__peg_._808) or (1245__SBML_DOT0SBML_DOT__peg_._1087 or 1245__SBML_DOT0SBML_DOT__peg_._1548) | -
rxn02317_c: ITP:D-Tagatose 6-phosphate 1-phosphotransferase | ITP + D-Tagatose 6-phosphate <=> H+ + IDP + D-Tagatose 1,6-biphosphate | cytosol | 2.7.1.11 | 1245__SBML_DOT0SBML_DOT__peg_._488 or 1245__SBML_DOT0SBML_DOT__peg_._808 | -
rxn02596_c: a-galactosidase (stachyose) | H2O + Stachyose => Galactose + Melitose | cytosol | 3.2.1.22 | 1245__SBML_DOT0SBML_DOT__peg_._1086 | -
rxn00817_c: melibiose galactohydrolase | H2O + Melibiose <=> D-Glucose + Galactose | cytosol | 3.2.1.22 | 1245__SBML_DOT0SBML_DOT__peg_._1086 | -
rxn00808_c: ATP:D-galactose 1-phosphotransferase | ATP + Galactose <=> ADP + H+ + D-Galactose 1-phosphate | cytosol | 2.7.1.6 | 1245__SBML_DOT0SBML_DOT__peg_._1087 or 1245__SBML_DOT0SBML_DOT__peg_._1548 | -
rxn00818_c: Raffinose galactohydrolase | H2O + Melitose => Sucrose + Galactose | cytosol | 3.2.1.22 | 1245__SBML_DOT0SBML_DOT__peg_._1086 | -
rxn00575_c: sucrose glucohydrolase | H2O + Sucrose => D-Glucose + D-Fructose | cytosol | 3.2.1.10, 3.2.1.20, 3.2.1.48 | 1245__SBML_DOT0SBML_DOT__peg_._1030 or 1245__SBML_DOT0SBML_DOT__peg_._1102 or 1245__SBML_DOT0SBML_DOT__peg_._1104 or 1245__SBML_DOT0SBML_DOT__peg_._1114 | -
rxn03838_c: rxn03838 | H2O + Manninotriose => Galactose + Melibiose | cytosol | 3.2.1.22 | 1245__SBML_DOT0SBML_DOT__peg_._1086 | -